Path2Models BMID000000142505: Valine, leucine and isoleucine biosynthesis
Organism: Brachyspira pilosicoli WesB
23 reactions and 9 genes.
The model assigns no subsystems; reactions are grouped by the KEGG pathway of their KEGG reaction, so a group may be only a fragment of its pathway. Arrows are two-way because the pipeline did not curate directions.

1. R03898, EC 4.2.1.35
   H2O + citraconate(2-) <=> D-erythro-3-methylmalate(2-)  (intracellular)
   Genes: WESB_1165 or WESB_1166
   KEGG R03898

2. (2R,3S)-3-methylmalate:NAD+ oxidoreductase, EC 1.1.1.85, 1.1.1.n5
   NADH(2-) + CO(2) + 2-oxobutanoate <=> D-erythro-3-methylmalate(2-) + NAD(+)  (intracellular)
   Genes: WESB_1167
   KEGG R00994

3. L-leucine:NAD+ oxidoreductase (deaminating), EC 1.4.1.9
   H(+) + NADH(2-) + NH4(+) + 4-methyl-2-oxopentanoate <=> L-leucine zwitterion + H2O + NAD(+)  (intracellular)
   Genes: WESB_0502
   KEGG R01088

4. L-Leucine:2-oxoglutarate aminotransferase, EC 2.6.1.42, 2.6.1.6, 2.6.1.67
   4-methyl-2-oxopentanoate + L-glutamate <=> L-leucine zwitterion + 2-oxoglutarate  (intracellular)
   Genes: WESB_0502
   KEGG R01090

5. L-Valine:2-oxoglutarate aminotransferase, EC 2.6.1.42, 2.6.1.6
   3-methyl-2-oxobutanoate + L-glutamate <=> L-valine zwitterion + 2-oxoglutarate  (intracellular)
   Genes: WESB_0502
   KEGG R01214

6. L-Isoleucine:2-oxoglutarate aminotransferase, EC 2.6.1.42, 2.6.1.67
   2-oxoglutarate + L-isoleucine zwitterion <=> (S)-3-methyl-2-oxovalerate + L-glutamate  (intracellular)
   Genes: WESB_0502
   KEGG R02199

7. (R)-2,3-Dihydroxy-3-methylpentanoate hydro-lyase, EC 4.2.1.9
   H2O + (S)-3-methyl-2-oxovalerate <=> (2R,3R)-2,3-dihydroxy-3-methylpentanoate  (intracellular)
   Genes: WESB_1806
   KEGG R05070

8. (R)-2,3-Dihydroxy-3-methylpentanoate:NADP+ oxidoreductase (isomerizing), EC 1.1.1.86
   H(+) + (R)-3-hydroxy-3-methyl-2-oxopentanoate + NADPH <=> (2R,3R)-2,3-dihydroxy-3-methylpentanoate + NADP(+)  (intracellular)
   Genes: WESB_1163
   KEGG R05068

9. (R)-2,3-Dihydroxy-3-methylbutanoate:NADP+ oxidoreductase (isomerizing), EC 1.1.1.86
   H(+) + 3-hydroxy-3-methyl-2-oxobutanoate + NADPH <=> NADP(+) + 2,3-dihydroxy-3-methylbutanoate  (intracellular)
   Genes: WESB_1163
   KEGG R04440

10. 2,3-Dihydroxy-3-methylbutanoate hydro-lyase, EC 4.2.1.9
   2,3-dihydroxy-3-methylbutanoate <=> H2O + 3-methyl-2-oxobutanoate  (intracellular)
   Genes: WESB_1806
   KEGG R01209, R04441

11. acetyl-CoA:3-methyl-2-oxobutanoate C-acetyltransferase (thioester-hydrolysing, carboxymethyl-forming), EC 2.3.3.13, 4.1.3.12
   H2O + acetyl-CoA(4-) + 3-methyl-2-oxobutanoate <=> H(+) + CoA + (2S)-2-isopropylmalate(2-)  (intracellular)
   Genes: WESB_1164
   KEGG R01213

12. 2-Isopropylmalate hydro-lyase, EC 4.2.1.33
   (2S)-2-isopropylmalate(2-) <=> 2-isopropylmaleate(2-) + H2O  (intracellular)
   Genes: WESB_1165 or WESB_1166
   KEGG R03968

13. 3-Isopropylmalate hydro-lyase, EC 4.2.1.33
   (2R,3S)-3-isopropylmalate(2-) <=> 2-isopropylmaleate(2-) + H2O  (intracellular)
   Genes: WESB_1165 or WESB_1166
   KEGG R04001

14. L-Valine:NAD+ oxidoreductase(deaminating), EC 1.4.1.23, 1.4.1.9
   H(+) + NADH(2-) + NH4(+) + 3-methyl-2-oxobutanoate <=> L-valine zwitterion + H2O + NAD(+)  (intracellular)
   Genes: WESB_0502
   KEGG R01434

15. 3-Isopropylmalate:NAD+ oxidoreductase, EC 1.1.1.85
   H(+) + NADH(2-) + (2S)-2-isopropyl-3-oxosuccinate(2-) <=> NAD(+) + (2R,3S)-3-isopropylmalate(2-)  (intracellular)
   Genes: WESB_1167
   KEGG R04426

16. L-Isoleucine:NAD+ oxidoreductase(deaminating), EC 1.4.1.9
   H2O + L-isoleucine zwitterion + NAD(+) <=> H(+) + NADH(2-) + NH4(+) + (S)-3-methyl-2-oxovalerate  (intracellular)
   Genes: WESB_0502
   KEGG R02196

17. L-Valine:pyruvate aminotransferase, EC 2.6.1.66
   3-methyl-2-oxobutanoate + L-alanine zwitterion <=> L-valine zwitterion + pyruvate  (intracellular)
   Genes: WESB_0502
   KEGG R01215

18. pyruvate:2-oxobutanoate acetaldehydetransferase (decarboxylating), EC 2.2.1.6, 4.1.3.18
   H(+) + 2-oxobutanoate + pyruvate <=> (S)-2-hydroxy-2-ethyl-3-oxobutanoate + CO(2)  (intracellular)
   Genes: WESB_1161 or WESB_1162
   KEGG R08648

19. (S)-2-Aceto-2-hydroxybutanoate:NADP+ oxidoreductase (isomerizing), EC 1.1.1.86, 5.4.99.3
   (S)-2-hydroxy-2-ethyl-3-oxobutanoate <=> (R)-3-hydroxy-3-methyl-2-oxopentanoate  (intracellular)
   Genes: WESB_1163
   KEGG R05069

20. pyruvate:pyruvate acetaldehydetransferase (decarboxylating), EC 2.2.1.6, 4.1.3.18
   H(+) + 2 pyruvate <=> CO(2) + 2-acetyllactate  (intracellular)
   Genes: WESB_1161 or WESB_1162
   KEGG R00006, R00226

21. 2-Acetolactate methylmutase, EC 1.1.1.86, 5.4.99.3
   3-hydroxy-3-methyl-2-oxobutanoate <=> 2-acetyllactate  (intracellular)
   Genes: WESB_1163
   KEGG R03052, R05071

22. R01652, EC 1.1.1.85
   H(+) + (2S)-2-isopropyl-3-oxosuccinate(2-) <=> CO(2) + 4-methyl-2-oxopentanoate  (intracellular)
   Genes: WESB_1167
   KEGG R01652

23. (R)-2-Methylmalate hydro-lyase, EC 4.2.1.35
   H2O + citraconate(2-) <=> D-citramalate(2-)  (intracellular)
   Genes: WESB_1165 or WESB_1166
   KEGG R03896